SRR9275422.asm1 (Gibbons-Lab/2021_microbiome_course_data): Lipid Metabolism
Organism: an organism or community that the file does not name
7 reactions and 3 genes.
The model file names no subsystems; reactions are grouped by the subsystem or pathway that their identifiers have in BiGG, VMH, KEGG or MetaCyc, so a group may be only a fragment of its pathway.

reaction | equation | compartment | EC | gene rule | PMID
Transport by Glut-5 Transporter into Extracellular Space | D-Glucarate [extracellular space] <=> D-Glucarate [cytosol] | several | - | - | -
Glycerate kinase | ATP + (R)-Glycerate => 3-Phospho-D-glycerate + ADP + H+ | cytosol | - | k141_24_6 | -
Glycerophosphodiester phosphodiesterase (Glycerophosphocholine) | Sn-Glycero-3-phosphocholine + H2O => Choline + Glycerol 3-phosphate + H+ | extracellular space | - | k141_10_142 | -
Glycerophosphodiester phosphodiesterase (Glycerophosphoethanolamine) | Glycerophosphoglycerol + H2O => Glycerol 3-phosphate + Glycerol + H+ | extracellular space | - | k141_10_142 | -
Glycerophosphodiester phosphodiesterase (Glycerophosphoserine) | Glycerophosphoserine + H2O => Glycerol 3-phosphate + H+ + L-Serine | extracellular space | - | k141_10_142 | -
Glycerophosphodiester phosphodiesterase (Glycerophosphoglycerol) | Glycerophosphoglycerol [extracellular space] + H2O [cytosol] => Glycerol 3-phosphate [cytosol] + Glycerol [cytosol] + H+ [cytosol] | several | - | k141_10_142 | -
NAD diphosphatase, peroxisomal | H2O + NAD+ <=> AMP + NMN + 2 H+ | cytosol | - | k141_23_67 | -

Genes: k141_24_6, k141_10_142, k141_23_67